AGORA2 Veillonella atypica KON: Lipopolysaccharide biosynthesis
Organism: Veillonella atypica KON
30 reactions and 23 genes.

- D-Arabinose 5-phosphate + H2O + Phosphoenolpyruvate <-> 3-Deoxy-D-manno-octulosonate 8-phosphate + phosphate in the cytosol. 3-deoxy-D-manno-octulosonic-acid 8-phosphate synthease, reversible (EC 2.5.1.55), encoded by VAHSUH02_RS09260.
- H2O + 3-Deoxy-D-manno-octulosonate 8-phosphate -> 3-Deoxy-D-manno-2-octulosonate + phosphate in the cytosol. 3-deoxy-manno-octulosonate-8-phosphatase (EC 3.1.3.45), encoded by VAHSUH02_RS09250.
- CTP + 3-Deoxy-D-manno-2-octulosonate -> CMP-3-deoxy-D-manno-octulosonate + Diphosphate in the cytosol. 3-deoxy-manno-octulosonate cytidylyltransferase (EC 2.7.7.38), encoded by (WP_005381737.1 or VAHSUH02_RS09265) or (WP_005383253.1 or VAHSUH02_RS05235).
- CMP-3-deoxy-D-manno-octulosonate + KDO-lipid IV(A) <-> CMP + H+ + KDO(2)-lipid IV(A) in the cytosol. 3-deoxy-D-manno-octulosonic acid transferase (EC 2.4.99.13), encoded by VAHSUH02_RS09275.
- Dodecanoyl-ACP (n-C12:0ACP) + KDO(2)-lipid IV(A) -> acyl carrier protein + KDO(2)-lipid IV(A) with laurate in the cytosol. Endotoxin Synthesis (lauroyl transferase) (EC 2.3.1.-), encoded by VAHSUH02_RS09245 or VAHSUH02_RS09310.
- KDO(2)-lipid IV(A) with laurate + Myristoyl-ACP (n-C14:0ACP) -> acyl carrier protein + KDO(2)-lipid (A) in the cytosol. Endotoxin Synthesis (myristoyl transferase) (EC 2.3.1.-), no gene assigned.
- ADP-L-glycero-D-manno-heptose + KDO(2)-lipid (A) -> ADP + H+ + heptosyl-kdo2-lipidA in the cytosol. heptosyltransferase I (LPS core synthesis) (EC 2.4.1.-), encoded by VAHSUH02_RS04670.
- ADP-L-glycero-D-manno-heptose + heptosyl-kdo2-lipidA -> ADP + H+ + heptosyl-heptosyl-kdo2-lipidA in the cytosol. heptosyltransferase II (LPS core synthesis) (EC 2.4.1.-), encoded by VAHSUH02_RS00745 or VAHSUH02_RS04675.
- ATP + heptosyl-heptosyl-kdo2-lipidA -> ADP + H+ + phospho-heptosyl-heptosyl-kdo2-lipidA in the cytosol. LPS heptose kinase I (LPS core synthesis) (EC 2.7.1.166), no gene assigned.
- ADP-L-glycero-D-manno-heptose + phospho-heptosyl-heptosyl-kdo2-lipidA -> ADP + H+ + heptosyl-phospho-heptosyl-heptosyl-kdo2-lipidA in the cytosol. heptosyltransferase III (LPS core synthesis) (EC 2.4.1.-), no gene assigned.
- ATP + heptosyl-phospho-heptosyl-heptosyl-kdo2-lipidA -> ADP + H+ + phospho-heptosyl-phospho-heptosyl-heptosyl-kdo2-lipidA in the cytosol. LPS heptose kinase II (LPS core synthesis) (EC 2.7.1.167), no gene assigned.
- CMP-3-deoxy-D-manno-octulosonate + phospho-heptosyl-phospho-heptosyl-heptosyl-kdo2-lipidA -> CMP + H+ + kdo-phospho-heptosyl-phospho-heptosyl-heptosyl-kdo2-lipidA in the cytosol. 3-deoxy-D-manno-octulosonic acid transferase III (LPS core biosynthesis) (EC 2.4.99.12), no gene assigned.
- dTDP-L-rhamnose + kdo-phospho-heptosyl-phospho-heptosyl-heptosyl-kdo2-lipidA -> dTDP + H+ + inner core oligosaccharide lipid A (E coli) in the cytosol. rhamnosyltransferase I (LPS core biosynthesis) (EC 2.4.1.-), no gene assigned.
- inner core oligosaccharide lipid A (E coli) + UDPglucose -> glucosyl-inner core oligosaccharide lipid A + H+ + UDP in the cytosol. glucosyltransferase I (LPS core synthesis) (EC 2.4.1.-), no gene assigned.
- glucosyl-inner core oligosaccharide lipid A + UDPglucose -> galactosyl-glucosyl-inner core oligosaccharide lipid A + H+ + UDP in the cytosol. galactosyltransferase I (LPS core synthesis) (EC 2.4.1.-), no gene assigned.
- galactosyl-glucosyl-inner core oligosaccharide lipid A + UDPglucose -> glucosyl-galactosyl-glucosyl-inner core oligosaccharide lipid A + H+ + UDP in the cytosol. glucosyltransferase II (LPS core synthesis) (EC 2.4.1.-), no gene assigned.
- glucosyl-galactosyl-glucosyl-inner core oligosaccharide lipid A + UDPglucose -> glucosyl-glucosyl-galactosyl-glucosyl-inner core oligosaccharide lipid A + H+ + UDP in the cytosol. glucosyltransferase III (LPS core synthesis) (EC 2.4.1.-), no gene assigned.
- ADP-L-glycero-D-manno-heptose + glucosyl-glucosyl-galactosyl-glucosyl-inner core oligosaccharide lipid A -> ADP + core oligosaccharide lipid A + H+ in the cytosol. heptosyltransferase IV (LPS core synthesis) (EC 2.4.1.56), no gene assigned.
- CMP-3-deoxy-D-manno-octulosonate + 2,3,23-Tetrakis(beta-hydroxymyristoyl)-D-glucosaminyl-1,6-beta-D-glucosamine 1,4-bisphosphate -> CMP + H+ + KDO-lipid IV(A) in the cytosol. 3-deoxy-D-manno-octulosonic acid transferase (EC 2.4.99.12), encoded by VAHSUH02_RS09275.
- Sedoheptulose 7-phosphate <-> D-Glycero-D-manno-heptose 7-phosphate in the cytosol. sedoheptulose 7-phosphate isomerase (reversible) (EC 5.3.1.-), no gene assigned.
- ATP + D-Glycero-D-manno-heptose 7-phosphate -> ADP + D-Glycero-D-manno-heptose 1,7-bisphosphate + H+ in the cytosol. D-glycero-D-manno-heptose 7-phosphate kinase (EC 2.7.1.167, 2.7.7.70), no gene assigned.
- D-Glycero-D-manno-heptose 1,7-bisphosphate + H2O -> D-Glycero-D-manno-heptose 1-phosphate + phosphate in the cytosol. D-glycero-D-manno-heptose 1,7-bisphosphate phosphatase (EC 3.1.3.82, 3.1.3.83), encoded by VAHSUH02_RS04665.
- ATP + D-Glycero-D-manno-heptose 1-phosphate + H+ -> ADP-D-glycero-D-manno-heptose + Diphosphate in the cytosol. D-glycero-D-manno-hepose 1-phosphate adenyltransferase (EC 2.7.1.167, 2.7.7.70), no gene assigned.
- ADP-D-glycero-D-manno-heptose -> ADP-L-glycero-D-manno-heptose in the cytosol. ADP-D-glycero-D-manno-heptose epimerase (EC 5.1.3.20), encoded by VAHSUH02_RS04660.
- dTDP-4-dehydro-6-deoxy-L-mannose(2-) + H+ + NADPH <-> dTDP-L-rhamnose + NADP+ in the cytosol. dTDP-4-dehydrorhamnose reductase, reversible (EC 1.1.1.133), encoded by (VAHSUH02_RS07590 or WP_005383692.1) or (VAHSUH02_RS07590 or WP_005383692.1).
- H2O + UDP-3-O-(3-hydroxytetradecanoyl)-N-acetylglucosamine -> Acetate + UDP-3-O-(3-hydroxytetradecanoyl)-D-glucosamine in the cytosol. UDP-3-O-acetylglucosamine deacetylase (EC 3.5.1.108), encoded by WP_005383066.1 or VAHSUH02_RS09305.
- (R)-3-Hydroxytetradecanoyl-[acyl-carrier protein] + UDP-3-O-(3-hydroxytetradecanoyl)-D-glucosamine -> acyl carrier protein + H+ + UDP-2,3-bis(3-hydroxytetradecanoyl)glucosamine in the cytosol. UDP-3-O-(3-hydroxymyristoyl)glucosamine acyltransferase (EC 2.3.1.191), encoded by VAHSUH02_RS09315.
- 2,3-Bis(3-hydroxytetradecanoyl)-beta-D-glucosaminyl 1-phosphate + UDP-2,3-bis(3-hydroxytetradecanoyl)glucosamine -> H+ + Lipid A Disaccharide + UDP in the cytosol. Lipid A disaccaride synthase (EC 2.4.1.182), encoded by WP_038148749.1 or VAHSUH02_RS09285.
- ATP + Lipid A Disaccharide -> ADP + H+ + 2,3,23-Tetrakis(beta-hydroxymyristoyl)-D-glucosaminyl-1,6-beta-D-glucosamine 1,4-bisphosphate in the cytosol. Tetraacyldisaccharide 4kinase (EC 2.7.1.130), encoded by VAHSUH02_RS09270 or WP_005383044.1.
- H2O + UDP-2,3-bis(3-hydroxytetradecanoyl)glucosamine -> 2 H+ + 2,3-Bis(3-hydroxytetradecanoyl)-beta-D-glucosaminyl 1-phosphate + UMP in the cytosol. UDP-sugar hydrolase (EC 3.6.1.45), no gene assigned.

Genes: VAHSUH02_RS04660, VAHSUH02_RS09275, VAHSUH02_RS09245, VAHSUH02_RS09310, VAHSUH02_RS04665, VAHSUH02_RS04670, VAHSUH02_RS00745, VAHSUH02_RS04675, WP_005381737.1, VAHSUH02_RS09265, WP_005383253.1, VAHSUH02_RS05235, VAHSUH02_RS09250, VAHSUH02_RS09260, WP_038148749.1, VAHSUH02_RS09285, VAHSUH02_RS07590, WP_005383692.1, VAHSUH02_RS09270, WP_005383044.1, VAHSUH02_RS09315, WP_005383066.1, VAHSUH02_RS09305